Glutamate metabolism in Leuconostoc mesenteroides ERR2221167
Subsystem of AGORA2 Leuconostoc mesenteroides ERR2221167, a genome-scale metabolic model of Leuconostoc mesenteroides ERR2221167, version 2.01. It holds 3 reactions and 4 genes.
Reactions are grouped by the subsystem they have in other AGORA2 strains.

1. glutamate racemase (GLUR), EC 5.1.1.3
   D-Glutamate <-> L-glutamate  (cytoplasm)
   Genes: ERR2221167.contigs.RAST.CDS.1539

2. Glutamine Synthetase (GLNS), EC 6.3.1.2
   ATP + L-glutamate + Ammonium -> ADP + L-glutamine + H+ + phosphate  (cytoplasm)
   Genes: ERR2221167.contigs.RAST.CDS.1647

3. L-Glutamate:NADP+ oxidoreductase (transaminating) (GLUOX), EC 1.4.1.13
   2 L-glutamate + NADP+ <-> 2-Oxoglutarate + L-glutamine + H+ + NADPH  (cytoplasm)
   Genes: ERR2221167.contigs.RAST.CDS.1748 and ERR2221167.contigs.RAST.CDS.1747